One subsystem of eco_living2 (igem2016-uoft-drylab/gol_FBA), a genome-scale metabolic model of Escherichia coli str. K-12 substr. MG1655: 40 reactions and 41 genes.

reaction | equation | compartment | EC | gene rule | PMID
acetylornithine deacetylase | N2-Acetyl-L-ornithine + H2O → Ornithine + Acetate | cytoplasm | 3.5.1.16 | argE [b3957] | -
ornithine carbamoyltransferase | Ornithine + Carbamoyl phosphate ⇌ L-Citrulline + H+ + Phosphate | cytoplasm | 2.1.3.3 | argI [b4254] or argF [b0273] | -
argininosuccinate synthase | L-Citrulline + L-Aspartate + ATP → H+ + N(omega)-(L-Arginino)succinate + Diphosphate + AMP | cytoplasm | 6.3.4.5 | argG [b3172] | -
argininosuccinate lyase | N(omega)-(L-Arginino)succinate ⇌ L-Arginine + Fumarate | cytoplasm | 4.3.2.1 | argH [b3960] | -
arginine decarboxylase | L-Arginine + H+ → Agmatine + CO2 | cytoplasm | 4.1.1.19 | adiA [b4117] | -
agmatinase | Agmatine + H2O → Urea + Putrescine | cytoplasm | 3.5.3.11 | speB [b2937] | -
Putrescine Transaminase | 2-Oxoglutarate + Putrescine → 4-Aminobutanal + L-Glutamate | cytoplasm | 2.6.1.29 | patA [b3073] | -
Aminobutyraldehyde dehydrogenase | 4-Aminobutanal + H2O + NAD+ → 2 H+ + NADH + 4-Aminobutanoate | cytoplasm | 1.2.1.19 | patD [b1444] | -
4-aminobutyrate transaminase | 4-Aminobutanoate + 2-Oxoglutarate → Succinic semialdehyde + L-Glutamate | cytoplasm | 2.6.1.19 | gabT [b2662] or puuE [b1302] | -
N-acetylglutamate synthase | Acetyl-CoA + L-Glutamate → N-Acetyl-L-glutamate + CoA + H+ | cytoplasm | 2.3.1.1 | argA [b2818] | -
acetylglutamate kinase | N-Acetyl-L-glutamate + ATP → ADP + N-Acetyl-L-glutamyl 5-phosphate | cytoplasm | 2.7.2.8 | argB [b3959] | -
N-acetyl-g-glutamyl-phosphate reductase | N-Acetyl-L-glutamate 5-semialdehyde + NADP+ + Phosphate ⇌ H+ + NADPH + N-Acetyl-L-glutamyl 5-phosphate | cytoplasm | 1.2.1.38 | argC [b3958] | -
acetylornithine transaminase | 2-Oxoglutarate + N2-Acetyl-L-ornithine ⇌ N-Acetyl-L-glutamate 5-semialdehyde + L-Glutamate | cytoplasm | 2.6.1.11 | astC [b1748] or argD [b3359] | -
N-acetylornithine deacetylase | N-Acetyl-L-glutamate 5-semialdehyde + H2O → Acetate + L-Glutamate 5-semialdehyde | cytoplasm | - | argE [b3957] | -
L-glutamate 5-semialdehyde dehydratase (spontaneous) | L-Glutamate 5-semialdehyde → 1-Pyrroline-5-carboxylate + H+ + H2O | cytoplasm | - | none (spontaneous) | -
1-pyrroline-5-carboxylate dehydrogenase | 1-Pyrroline-5-carboxylate + 2 H2O + NAD+ → H+ + L-Glutamate + NADH | cytoplasm | 1.5.1.12 | putA [b1014] | -
glutamate 5-kinase | ATP + L-Glutamate → ADP + L-Glutamate 5-phosphate | cytoplasm | 2.7.2.11 | proB [b0242] | -
glutamate-5-semialdehyde dehydrogenase | H+ + L-Glutamate 5-phosphate + NADPH → NADP+ + L-Glutamate 5-semialdehyde + Phosphate | cytoplasm | 1.2.1.41 | proA [b0243] | -
pyrroline-5-carboxylate reductase | NADPH + 2 H+ + 1-Pyrroline-5-carboxylate → L-Proline + NADP+ | cytoplasm | 1.5.1.2 | proC [b0386] | -
Proline dehydrogenase | L-Proline + FAD → H+ + FADH2 + 1-Pyrroline-5-carboxylate | cytoplasm | 1.5.99.8 | putA [b1014] | -
gamma-hydroxybutyrate dehydrogenase (NADH) | NADH + Succinic semialdehyde + H+ ⇌ gamma-hydroxybutyrate + NAD+ | cytoplasm | 1.1.1.61 | yihU [b3882] | -
succinate-semialdehyde dehydrogenase (NAD) | Succinic semialdehyde + H2O + NAD+ → 2 H+ + NADH + Succinate | cytoplasm | 1.2.1.24 | sad [b1525] | -
succinate-semialdehyde dehydrogenase (NADP) | Succinic semialdehyde + NADP+ + H2O → 2 H+ + NADPH + Succinate | cytoplasm | 1.2.1.16 | gabD [b2661] or sad [b1525] | -
spermidine synthase | S-Adenosylmethioninamine + Putrescine → Spermidine + H+ + 5-Methylthioadenosine | cytoplasm | 2.5.1.16 | speE [b0121] | -
methylthioadenosine nucleosidase | 5-Methylthioadenosine + H2O → Adenine + 5-Methylthio-D-ribose | cytoplasm | 3.2.2.16 | mtn [b0159] | -
Glutathionylspermidine synthetase | Reduced glutathione + Spermidine + ATP → H+ + ADP + Glutathionylspermidine + Phosphate | cytoplasm | 6.3.1.8 | gss [b2988] | -
Glutathionylspermidine amidase | Glutathionylspermidine + H2O → Spermidine + Reduced glutathione | cytoplasm | 3.5.1.78 | gss [b2988] | -
Spermidine acetyltransferase | Spermidine + Acetyl-CoA → N1-Acetylspermidine + H+ + CoA | cytoplasm | 2.3.1.57 | speG [b1584] | -
Spermidine acetyltransferase (N8) | Spermidine + Acetyl-CoA → CoA + H+ + N8-Acetylspermidine | cytoplasm | 2.3.1.57 | speG [b1584] | -
Arginine succinyltransferase | L-Arginine + Succinyl-CoA → H+ + CoA + N2-Succinyl-L-arginine | cytoplasm | 2.3.1.109 | astA [b1747] | -
Succinylarginine dihydrolase | 2 H+ + N2-Succinyl-L-arginine + 2 H2O → 2 Ammonium + N2-Succinyl-L-ornithine + CO2 | cytoplasm | 2.6.1.69 | astB [b1745] | -
Succinylornithine transaminase | N2-Succinyl-L-ornithine + 2-Oxoglutarate → N2-Succinyl-L-glutamate 5-semialdehyde + L-Glutamate | cytoplasm | 2.6.1.81 | astC [b1748] | -
Succinylglutamic semialdehyde dehydrogenase | N2-Succinyl-L-glutamate 5-semialdehyde + H2O + NAD+ → 2 H+ + NADH + N2-Succinyl-L-glutamate | cytoplasm | 1.2.1.71 | astD [b1746] | -
Succinylglutamate desuccinylase | N2-Succinyl-L-glutamate + H2O → Succinate + L-Glutamate | cytoplasm | 3.5.1.96 | astE [b1744] | -
Ornithine Decarboxylase | Ornithine + H+ → Putrescine + CO2 | cytoplasm | 4.1.1.17 | speC [b2965] or speF [b0693] | -
adenosylmethionine decarboxylase | S-Adenosyl-L-methionine + H+ → S-Adenosylmethioninamine + CO2 | cytoplasm | 4.1.1.50 | speD [b0120] | -
aminopropylcadaverine synthase | 1,5-Diaminopentane + S-Adenosylmethioninamine → 5-Methylthioadenosine + H+ + N-3-aminopropyl-1,5-diaminopentane | cytoplasm | 2.5.1.16 | speE [b0121] | -
aminopeptidase (pro-gly) | L-Prolinylglycine + H2O → L-Proline + Glycine | cytoplasm | 3.4.11.2 | pepA [b4260] or pepD [b0237] or pepB [b2523] or pepN [b0932] | -
arginine decarboxylase | L-Arginine + H+ → Agmatine + CO2 | periplasm | 4.1.1.19 | speA [b2938] | -
carbamoyl-phosphate synthase (glutamine-hydrolysing) | Bicarbonate + L-Glutamine + H2O + 2 ATP → 2 H+ + Carbamoyl phosphate + L-Glutamate + 2 ADP + Phosphate | cytoplasm | 6.3.5.5 | carA [b0032] and carB [b0033] | -

Subsystem: Arginine and Proline Metabolism